Ubiquinone and other terpenoid-quinone biosynthesis in Helicobacter pylori J99
Subsystem of AGORA2 Helicobacter pylori J99, a genome-scale metabolic model of Helicobacter pylori J99, version 2.01. It holds 19 reactions and 8 genes.
Reactions are grouped by the subsystem they have in other AGORA2 strains.

1. S-adenosylmethione:2-demthylmenaquinone methyltransferase (menaquinone 8) (AMMQT8r)
   2-Demethylmenaquinone 8 + S-Adenosyl-L-methionine <-> S-Adenosyl-L-homocysteine + proton + Menaquinone 8  (cytoplasm)
   Genes: 85963.7.1495.peg
   MetaNetX MNXR68360

2. Chorismate dehydratase (CHDHR)
   chorismate -> 3-[(1-Carboxyvinyl)oxy]benzoate + Water  (cytoplasm)
   Genes: 85963.7.782.peg

3. Aminodeoxyfutalosine synthase (ADXFTSNT)
   3-[(1-Carboxyvinyl)oxy]benzoate + S-Adenosyl-L-methionine + Water -> 6-Amino-6-deoxyfutalosine + Bicarbonate + L-methionine  (cytoplasm)
   Genes: 85963.7.659.peg

4. Aminodeoxyfutalosine deaminase (ADXFTDA)
   6-Amino-6-deoxyfutalosine + Water -> Futalosinate + Ammonium  (cytoplasm)
   Genes: 85963.7.93.peg

5. Futalosine hydrolase (FTHD)
   Futalosinate + Water -> Dehypoxanthine futalosinate + Hypoxanthine  (cytoplasm)
   Genes: 85963.7.93.peg

6. Dehypoxanthine futalosine:S-adenosyl-L-methionine oxidoreductase (cyclizing) (DXFTOR)
   S-Adenosyl-L-methionine + Dehypoxanthine futalosinate -> Cyclic dehypoxanthine futalosine + 5-Deoxyadenosine + proton + L-methionine  (cytoplasm)
   Genes: 85963.7.661.peg

7. 1,4-dihydroxy-6-naphthoate synthase (predicted reaction) (DH6NPHS)
   Cyclic dehypoxanthine futalosine -> 1,4-dihydroxy-6-naphthoate + D-Glyceraldehyde  (cytoplasm)
   Genes: 85963.7.160.peg

8. 1,4-dihydroxy-6-naphthoate octaprenyltransferase (predicted reaction) (DH6NAOT4)
   1,4-dihydroxy-6-naphthoate + proton + all-trans-Octaprenyl diphosphate -> 2-Demethylmenaquinol 8 + Carbon dioxide + Diphosphate  (cytoplasm)
   Genes: 85963.7.1073.peg or 85963.7.1384.peg

9. S-adenosylmethione:2-demthylmenaquinole methyltransferase (menaquinone 8) (AMMQLT8), EC 2.1.1.163
   2-Demethylmenaquinol 8 + S-Adenosyl-L-methionine -> S-Adenosyl-L-homocysteine + proton + Menaquinol 8  (cytoplasm)
   MetaNetX MNXR710

10. Aminodeoxyfutalosine nucleosidase (ADXFTNS)
   6-Amino-6-deoxyfutalosine + Water -> Adenine + Dehypoxanthine futalosinate + proton  (cytoplasm)
   Genes: 85963.7.93.peg

11. Chorismate pyruvate lyase (CHRPL), EC 4.1.3.40
   chorismate -> 4-hydroxybenzoate + Pyruvate  (cytoplasm)
   MetaNetX MNXR1161

12. Hydroxybenzoate octaprenyltransferase (HBZOPT), EC 2.5.1.39
   4-hydroxybenzoate + all-trans-Octaprenyl diphosphate -> 3-Octaprenyl-4-hydroxybenzoate + Diphosphate  (cytoplasm)
   MetaNetX MNXR55621

13. Octaprenyl-hydroxybenzoate decarboxylase (OPHBDC), EC 4.1.1.-
   3-Octaprenyl-4-hydroxybenzoate + proton -> 2-Octaprenylphenol + Carbon dioxide  (cytoplasm)
   MetaNetX MNXR3978

14. 2-Octaprenylphenol hydroxylase (anaerobic) (OPHHX3)
   2-Octaprenylphenol + 2 ATP + 3 Water + Nicotinamide adenine dinucleotide -> 2-Octaprenyl-6-hydroxyphenol + 2 ADP + 3 proton + Nicotinamide adenine dinucleotide - reduced + 2 hydrogenphosphate  (cytoplasm)
   MetaNetX MNXR3981

15. 2-octaprenyl-6-hydroxyphenol methylase (OHPHM), EC 2.1.1.222, 2.1.1.64
   2-Octaprenyl-6-hydroxyphenol + S-Adenosyl-L-methionine -> 2-Octaprenyl-6-methoxyphenol + S-Adenosyl-L-homocysteine + proton  (cytoplasm)
   MetaNetX MNXR3953

16. 2-octaprenyl-6-methoxyphenol hydroxylase (anaerobic) (OMPHHX3), EC 1.14.13.-
   2-Octaprenyl-6-methoxyphenol + 2 ATP + 3 Water + Nicotinamide adenine dinucleotide -> 2-Octaprenyl-6-methoxy-1,4-benzoquinol + 2 ADP + 3 proton + Nicotinamide adenine dinucleotide - reduced + 2 hydrogenphosphate  (cytoplasm)

17. 2-Octaprenyl-6-methoxy-benzoquinol methylase (OMBZLM), EC 2.1.1.201
   2-Octaprenyl-6-methoxy-1,4-benzoquinol + S-Adenosyl-L-methionine -> 2-Octaprenyl-3-methyl-6-methoxy- 1,4-benzoquinol + S-Adenosyl-L-homocysteine + proton  (cytoplasm)
   MetaNetX MNXR69584

18. 2-Octaprenyl-3-methyl-6-methoxy-1,4-benzoquinol hydroxylase (anaerobic) (OMMBLHX3), EC 1.14.13.-
   2-Octaprenyl-3-methyl-6-methoxy- 1,4-benzoquinol + 2 ATP + 3 Water + Nicotinamide adenine dinucleotide -> 2-Octaprenyl-3-methyl-5-hydroxy-6-methoxy-1,4-benzoquinol + 2 ADP + 3 proton + Nicotinamide adenine dinucleotide - reduced + 2 hydrogenphosphate  (cytoplasm)
   MetaNetX MNXR69587

19. 3-Dimethylubiquinonol 3-methyltransferase (DMQMT), EC 2.1.1.64
   2-Octaprenyl-3-methyl-5-hydroxy-6-methoxy-1,4-benzoquinol + S-Adenosyl-L-methionine -> S-Adenosyl-L-homocysteine + proton + Ubiquinol-8  (cytoplasm)
   MetaNetX MNXR1632

Genes: 85963.7.93.peg, 85963.7.659.peg, 85963.7.1495.peg, 85963.7.782.peg, 85963.7.1073.peg, 85963.7.1384.peg, 85963.7.160.peg, 85963.7.661.peg